One subsystem of SRR9220790.asm1 (Gibbons-Lab/2021_microbiome_course_data), a genome-scale metabolic model of an organism or community that the file does not name: 8 reactions and 11 genes.
The model file names no subsystems; reactions are grouped by the subsystem or pathway that their identifiers have in BiGG, VMH, KEGG or MetaCyc, so a group may be only a fragment of its pathway.

- Isocitrate → Glyoxylate + Succinate in the cytosol. Isocitrate lyase (EC 4.1.3.1), encoded by k141_45_13.
- Acetyl-CoA + Glyoxylate + H2O → CoA + H+ + L-Malate in the cytosol. Malate synthase (EC 2.3.3.9), encoded by k141_34_42 or k141_45_14.
- L-Malate + NAD+ → CO2 + NADH + Pyruvate in the cytosol. Malic enzyme (NAD) (EC 1.1.1.38, 1.1.1.39), encoded by k141_136_4 or k141_150_11.
- L-Malate + NADP+ → CO2 + NADPH + Pyruvate in the cytosol. Malic enzyme (NADP) (EC 1.1.1.40), encoded by k141_136_4 or k141_150_11.
- H2O + Diphosphate → H+ + 2 Phosphate in the cytosol. Inorganic diphosphatase (EC 3.6.1.1), encoded by k141_136_45 or k141_210_25 or k141_240_95 or k141_69_91.
- H2O + Inorganic triphosphate → H+ + Phosphate + Diphosphate in the cytosol. Inorganic triphosphatase (EC 3.6.1.25), encoded by k141_136_45 or k141_69_91.
- CO2 + H2O + Phosphoenolpyruvate → H+ + Oxaloacetate + Phosphate in the cytosol. Phosphoenolpyruvate carboxylase (EC 4.1.1.31), encoded by k141_3_61.
- ATP + Oxaloacetate → ADP + CO2 + Phosphoenolpyruvate in the cytosol. Phosphoenolpyruvate carboxykinase (EC 4.1.1.49), encoded by k141_163_60.

Subsystem: Anaplerotic Reactions